One subsystem of Bacteroides_uniformis (ChildrenGutMicrobialGEMs), a genome-scale metabolic model of Bacteroides uniformis: 3 reactions.

- H+ + L-Alanine + Pimeloyl-CoA → CoA + CO2 + 8-Amino-7-oxononanoate in the cyrosol. 6-Carboxyhexanoyl-CoA:L-alanine C-carboxyhexanoyltransferase (EC 2.3.1.47), no gene assigned.
- S-Adenosyl-L-methionine + 8-Amino-7-oxononanoate ⇌ 7-8-Diaminononanoate + S-Adenosyl-4-methylthio-2-oxobutanoate in the cyrosol. S-Adenosyl-L-methionine:8-amino-7-oxononanoate aminotransferase (EC 2.6.1.62), no gene assigned.
- ATP + CO2 + 7-8-Diaminononanoate → 3 H+ + ADP + Phosphate + Dethiobiotin in the cyrosol. 7,8-Diaminononanoate:carbon-dioxide cyclo-ligase (EC 6.3.3.3), no gene assigned.

Subsystem: Biotin metabolism